Model Exported from COBRA Toolbox (emilpaulitz/PCM): Strigol biosynthesis
Organism: an organism or community that the file does not name
8 reactions and 4 genes.

1. beta-carotene 9-cis-all-trans isomerase (R10282), EC 5.2.1.14
   beta-Carotene ⇌ 9-cis-beta-Carotene  (chloroplast)
   Genes: AT1G03055
   Rhea 34455, 34456; KEGG R10282; MetaNetX MNXR113639

2. 9-cis-beta-carotene:O2 oxidoreductase (9',10'-cleaving) (R10557), EC 1.13.11.68
   O2, oxygen + 9-cis-beta-Carotene ⇌ 9-cis-10'-Apo-beta-carotenal + beta-Ionone  (chloroplast)
   Genes: AT2G44990
   Rhea 34399, 34400; KEGG R10557; MetaNetX MNXR113887

3. 9-cis-10'-apo-beta-carotenal:O2 oxidoreductase (14,15-cleaving, carlactone-forming) (R10558), EC 1.13.11.69
   2 O2, oxygen + 9-cis-10'-Apo-beta-carotenal ⇌ Carlactone + (2E,4E,6E)-7-Hydroxy-4-methylhepta-2,4,6-trienal  (chloroplast)
   Genes: AT4G32810
   Rhea 34403, 34404; KEGG R10558; MetaNetX MNXR196378

4. R13560, EC 1.14.-.-
   3 O2, oxygen + 2 Carlactone ⇌ 2 H2O, water + 2 (11R)-Carlactonoic acid  (chloroplast)
   Genes: AT2G26170
   KEGG R13560
   Note: Modified to account for stoichiometry; Mechanism unknown

5. R13563
   O2, oxygen + 2 (11R)-Carlactonoic acid ⇌ 2 H2O, water + 2 5-Deoxystrigol  (chloroplast)
   Genes: AT1G03055
   KEGG R13563
   Note: Modified to account for stoichiometry; Mechanism unknown

6. R08990, EC 1.14.13.-
   O2, oxygen + 2 5-Deoxystrigol ⇌ 2 Strigol  (chloroplast)
   Genes: AT1G03055
   KEGG R08990; MetaNetX MNXR112476
   Note: Modified to account for stoichiometry; Mechanism unknown

7. Strigol transporter (Tr_strigol)
   Strigol [chloroplast] → Strigol [cytosol]

Boundary reactions, chloroplast, leaves the system: (2E,4E,6E)-7-Hydroxy-4-methylhepta-2,4,6-trienal.